Transport in an organism or community that the file does not name
Subsystem of bin_24_unicycler (gzampieri/coco_paper), a genome-scale metabolic model of an organism or community that the file does not name. It holds 76 reactions and 85 genes.
The model file names no subsystems; reactions are grouped by the subsystem or pathway that their identifiers have in BiGG, VMH, KEGG or MetaCyc, so a group may be only a fragment of its pathway.

1. 2 Phosphoglycolate transport inout via proton symport
   H+ [extracellular space] + 2-Phosphoglycolate [extracellular space] <=> 2-Phosphoglycolate [cytosol] + H+ [cytosol]

2. 4 aminobenzoate extracellular to cytosol
   4-Aminobenzoate [extracellular space] <=> 4-Aminobenzoate [cytosol]

3. N-Acetyl-D-glucosamine transport via PEP:Pyr PTS
   Phosphoenolpyruvate [cytosol] + N-Acetyl-D-glucosamine [extracellular space] => N-Acetyl-D-glucosamine 6-phosphate [cytosol] + Pyruvate [cytosol]

4. L-alanine transport via ABC system
   ATP [cytosol] + H2O [cytosol] + L-Alanine [extracellular space] => ADP [cytosol] + L-Alanine [cytosol] + H+ [cytosol] + Phosphate [cytosol]
   Genes: (bin_24_unicycler__3_10 and bin_24_unicycler__3_12 and bin_24_unicycler__3_6) or (bin_24_unicycler__10_5 and bin_24_unicycler__10_6 and bin_24_unicycler__10_9 and bin_24_unicycler__4_58 and bin_24_unicycler__4_59)

5. AMP transport inout via proton symport
   AMP [extracellular space] + H+ [extracellular space] <=> AMP [cytosol] + H+ [cytosol]

6. L-arabinose transport via ABC system, EC 3.6.3.17
   ATP [cytosol] + H2O [cytosol] + L-Arabinose [extracellular space] => ADP [cytosol] + L-Arabinose [cytosol] + H+ [cytosol] + Phosphate [cytosol]
   Genes: bin_24_unicycler__17_6

7. L aspartate reversible transport via proton symport
   L-Aspartate [extracellular space] + H+ [extracellular space] <=> L-Aspartate [cytosol] + H+ [cytosol]
   Genes: bin_24_unicycler__9_20

8. R R  butanediol transport
   R R 2 3 Butanediol [cytosol] <=> R R 2 3 Butanediol [extracellular space]

9. Calcium efflux  via ABC system, EC 3.6.3, 3.6.3.8
   ATP [cytosol] + Calcium [cytosol] + H2O [cytosol] => ADP [cytosol] + H+ [cytosol] + Phosphate [cytosol] + Calcium [extracellular space]
   Genes: bin_24_unicycler__3_188

10. Cadmium transport out via ABC system, EC 3.6.3.46
   ATP [cytosol] + Cadmium [cytosol] + H2O [cytosol] => ADP [cytosol] + H+ [cytosol] + Phosphate [cytosol] + Cadmium [extracellular space]
   Genes: bin_24_unicycler__20_14

11. Cellobiose transport via ATP transporter
   ATP [cytosol] + H2O [cytosol] + Cellobiose [extracellular space] => ADP [cytosol] + H+ [cytosol] + Phosphate [cytosol] + Cellobiose [cytosol]
   Genes: bin_24_unicycler__4_13

12. Chloride transport via proton antiport (2:1) (periplasm)
   H+ [cytosol] + 2 Chloride [extracellular space] <=> 2 Chloride [cytosol] + H+ [extracellular space]

13. Cobalt transport via ABC system
   ATP [cytosol] + H2O [cytosol] + Co2+ [extracellular space] => ADP [cytosol] + Co2+ [cytosol] + H+ [cytosol] + Phosphate [cytosol]
   Genes: bin_24_unicycler__1_59 or bin_24_unicycler__2_9 or (bin_24_unicycler__1_58 and bin_24_unicycler__1_59 and bin_24_unicycler__1_60)

14. COAt
   CoA [extracellular space] <=> CoA [cytosol]

15. Copper export via ATPase, EC 3.6.3.4
   ATP [cytosol] + Cu2+ [cytosol] + H2O [cytosol] => ADP [cytosol] + H+ [cytosol] + Phosphate [cytosol] + Cu2+ [extracellular space]
   Genes: bin_24_unicycler__13_11

16. Dodecanoate transport via proton symport
   Dodecanoate (n-C12:0) [periplasm] + H+ [periplasm] => Dodecanoate (n-C12:0) [cytosol] + H+ [cytosol]

17. Dipeptide transport via ABC system  cgly
   ATP [cytosol] + H2O [cytosol] + Cys-Gly [extracellular space] => ADP [cytosol] + Cys-Gly [cytosol] + H+ [cytosol] + Phosphate [cytosol]
   Genes: bin_24_unicycler__1_295 and bin_24_unicycler__1_297

18. Iron (II) transport via ABC system
   ATP [cytosol] + H2O [cytosol] + Fe2+ [extracellular space] => ADP [cytosol] + Fe2+ [cytosol] + H+ [cytosol] + Phosphate [cytosol]
   Genes: bin_24_unicycler__1_256 or bin_24_unicycler__3_149 or bin_24_unicycler__3_26 or bin_24_unicycler__3_27 or bin_24_unicycler__9_17

19. Iron (III) transport via ABC system, EC 3.6.3.30
   ATP [cytosol] + H2O [cytosol] + Fe3+ [extracellular space] => ADP [cytosol] + Fe3+ [cytosol] + H+ [cytosol] + Phosphate [cytosol]
   Genes: bin_24_unicycler__1_206 or bin_24_unicycler__1_207 or bin_24_unicycler__1_208 or (bin_24_unicycler__1_206 and bin_24_unicycler__1_207)

20. Formate transport in via proton symport
   Formate [extracellular space] + H+ [extracellular space] => Formate [cytosol] + H+ [cytosol]
   Genes: bin_24_unicycler__12_4

21. D-fructose transport via PEP:Pyr PTS
   Phosphoenolpyruvate [cytosol] + D-Fructose [extracellular space] => D-Fructose 1-phosphate [cytosol] + Pyruvate [cytosol]

22. D-galactose transport via ABC system, EC 3.6.3.17
   ATP [cytosol] + H2O [cytosol] + D-Galactose [extracellular space] => ADP [cytosol] + D-Galactose [cytosol] + H+ [cytosol] + Phosphate [cytosol]
   Genes: bin_24_unicycler__2_121 or (bin_24_unicycler__19_8 and bin_24_unicycler__19_9)

23. Galactitol transport via PEP:Pyr PTS
   Phosphoenolpyruvate [cytosol] + Galactitol [extracellular space] => Galactitol 1-phosphate [cytosol] + Pyruvate [cytosol]

24. D-galacturonate transport via proton symport, reversible
   D-Galacturonate [extracellular space] + H+ [extracellular space] <=> D-Galacturonate [cytosol] + H+ [cytosol]
   Genes: bin_24_unicycler__17_12

25. D-glucose transport via ABC system, EC 3.6.3.17
   ATP [cytosol] + H2O [cytosol] + D-Glucose [extracellular space] => ADP [cytosol] + D-Glucose [cytosol] + H+ [cytosol] + Phosphate [cytosol]
   Genes: (bin_24_unicycler__19_8 and bin_24_unicycler__19_9) or (bin_24_unicycler__8_45 and bin_24_unicycler__8_48 and bin_24_unicycler__8_49)

26. D gluconate transport via proton symport
   H+ [extracellular space] + D Gluconate [extracellular space] => H+ [cytosol] + D Gluconate [cytosol]

27. D-glucuronate transport via proton symport, reversible
   D-Glucuronate [extracellular space] + H+ [extracellular space] <=> D-Glucuronate [cytosol] + H+ [cytosol]
   Genes: bin_24_unicycler__17_12

28. L-glutamine transport via ABC system, EC 3.6.3.21
   ATP [cytosol] + H2O [cytosol] + L-Glutamine [extracellular space] => ADP [cytosol] + L-Glutamine [cytosol] + H+ [cytosol] + Phosphate [cytosol]
   Genes: bin_24_unicycler__19_16 or bin_24_unicycler__6_18

29. L-glutamate transport via ABC system, EC 3.6.3.21
   ATP [cytosol] + H2O [cytosol] + L-Glutamate [extracellular space] => ADP [cytosol] + L-Glutamate [cytosol] + H+ [cytosol] + Phosphate [cytosol]
   Genes: bin_24_unicycler__19_15 and bin_24_unicycler__19_16

30. L glutamate transport via proton symport  reversible
   L-Glutamate [extracellular space] + H+ [extracellular space] <=> L-Glutamate [cytosol] + H+ [cytosol]
   Genes: bin_24_unicycler__9_20

31. Na+/glutamate symport
   L-Glutamate [extracellular space] + Sodium [extracellular space] => L-Glutamate [cytosol] + Sodium [cytosol]
   Genes: bin_24_unicycler__9_20

32. Glycine betaine transport via proton symport, reversible
   Glycine betaine [extracellular space] + H+ [extracellular space] <=> Glycine betaine [cytosol] + H+ [cytosol]

33. Sn-Glycerol 3-phosphate transport via ABC system, EC 3.6.3.20
   ATP [cytosol] + H2O [cytosol] + Glycerol 3-phosphate [extracellular space] => ADP [cytosol] + Glycerol 3-phosphate [cytosol] + H+ [cytosol] + Phosphate [cytosol]
   Genes: bin_24_unicycler__8_46 or (bin_24_unicycler__17_6 and bin_24_unicycler__1_212) or (bin_24_unicycler__19_10 and bin_24_unicycler__1_211) or (bin_24_unicycler__19_9 and bin_24_unicycler__1_38)

34. Hexadecanoate transport via proton symport
   H+ [periplasm] + Hexadecanoate (n-C16:0) [periplasm] => H+ [cytosol] + Hexadecanoate (n-C16:0) [cytosol]

35. L histidine reversible transport via proton symport
   H+ [extracellular space] + L-Histidine [extracellular space] <=> H+ [cytosol] + L-Histidine [cytosol]

36. Indoleacetaldehyde transport  extracellular
   Indole 3 acetaldehyde [cytosol] <=> Indole 3 acetaldehyde [extracellular space]

37. L-isoleucine transport via ABC system
   ATP [cytosol] + H2O [cytosol] + L-Isoleucine [extracellular space] => ADP [cytosol] + H+ [cytosol] + L-Isoleucine [cytosol] + Phosphate [cytosol]
   Genes: (bin_24_unicycler__3_10 and bin_24_unicycler__3_12 and bin_24_unicycler__3_6) or (bin_24_unicycler__10_5 and bin_24_unicycler__10_6 and bin_24_unicycler__10_9 and bin_24_unicycler__4_58 and bin_24_unicycler__4_59)

38. Inositol transport in via ABC transport
   ATP [cytosol] + H2O [cytosol] + Myo-Inositol [extracellular space] => ADP [cytosol] + H+ [cytosol] + Myo-Inositol [cytosol] + Phosphate [cytosol]
   Genes: bin_24_unicycler__8_45 and bin_24_unicycler__8_48

39. Lactose transport via ABC system (import)
   ATP [cytosol] + H2O [cytosol] + Lactose [extracellular space] => ADP [cytosol] + H+ [cytosol] + Lactose [cytosol] + Phosphate [cytosol]
   Genes: bin_24_unicycler__17_5 or (bin_24_unicycler__17_5 and bin_24_unicycler__17_6)

40. L-leucine transport via ABC system
   ATP [cytosol] + H2O [cytosol] + L-Leucine [extracellular space] => ADP [cytosol] + H+ [cytosol] + L-Leucine [cytosol] + Phosphate [cytosol]
   Genes: (bin_24_unicycler__3_10 and bin_24_unicycler__3_12 and bin_24_unicycler__3_6) or (bin_24_unicycler__3_10 and bin_24_unicycler__3_12 and bin_24_unicycler__3_13 and bin_24_unicycler__3_6) or (bin_24_unicycler__10_5 and bin_24_unicycler__10_6 and bin_24_unicycler__10_9 and bin_24_unicycler__4_58 and bin_24_unicycler__4_59)

41. L-leucine transport in via sodium symport
   L-Leucine [periplasm] + Sodium [periplasm] <=> L-Leucine [cytosol] + Sodium [cytosol]

42. D malate transport in via proton symport
   H+ [extracellular space] + D-Malate [extracellular space] => H+ [cytosol] + D-Malate [cytosol]

43. Malate HNa lactate antiporter
   L-Lactate [cytosol] + Sodium [cytosol] + 2 H+ [extracellular space] + L-Malate [extracellular space] => 2 H+ [cytosol] + L-Malate [cytosol] + L-Lactate [extracellular space] + Sodium [extracellular space]
   Genes: bin_24_unicycler__3_25

44. Maltose transport via ABC system, EC 3.6.3.19
   ATP [cytosol] + H2O [cytosol] + Maltose [extracellular space] => ADP [cytosol] + H+ [cytosol] + Maltose [cytosol] + Phosphate [cytosol]
   Genes: bin_24_unicycler__17_4 or bin_24_unicycler__19_9 or bin_24_unicycler__8_46 or (bin_24_unicycler__19_8 and bin_24_unicycler__19_9) or (bin_24_unicycler__19_9 and bin_24_unicycler__1_38) or (bin_24_unicycler__1_211 and bin_24_unicycler__1_213 and bin_24_unicycler__8_49) or (bin_24_unicycler__8_45 and bin_24_unicycler__8_48 and bin_24_unicycler__8_49)

45. MALTHPabc
   ATP [cytosol] + H2O [cytosol] + Maltoheptaose [extracellular space] => ADP [cytosol] + H+ [cytosol] + Maltoheptaose [cytosol] + Phosphate [cytosol]
   Genes: bin_24_unicycler__8_45 and bin_24_unicycler__8_48 and bin_24_unicycler__8_49

46. Maltohexaose transport via ABC system
   ATP [cytosol] + H2O [cytosol] + Maltohexaose [extracellular space] => ADP [cytosol] + H+ [cytosol] + Maltohexaose [cytosol] + Phosphate [cytosol]
   Genes: bin_24_unicycler__8_46

47. Maltotriose transport via ABC system, EC 3.6.3
   ATP [cytosol] + H2O [cytosol] + Maltotriose [extracellular space] => ADP [cytosol] + H+ [cytosol] + Maltotriose [cytosol] + Phosphate [cytosol]
   Genes: bin_24_unicycler__19_9 or bin_24_unicycler__8_46 or (bin_24_unicycler__19_8 and bin_24_unicycler__19_9)

48. MAN1P transport inout via proton symport
   H+ [extracellular space] + D-Mannose 1-phosphate [extracellular space] <=> H+ [cytosol] + D-Mannose 1-phosphate [cytosol]

49. L-methionine transport via ABC system
   ATP [cytosol] + H2O [cytosol] + L-Methionine [extracellular space] => ADP [cytosol] + H+ [cytosol] + L-Methionine [cytosol] + Phosphate [cytosol]
   Genes: bin_24_unicycler__2_310 or (bin_24_unicycler__12_22 and bin_24_unicycler__12_24) or (bin_24_unicycler__12_23 and bin_24_unicycler__12_24)

50. Magnesium transport in/out via permease (no H+)
   Magnesium [extracellular space] => Magnesium [cytosol]
   Genes: bin_24_unicycler__1_120 or bin_24_unicycler__8_36

51. Molybdate transport via ABC system, EC 3.6.3.29
   ATP [cytosol] + H2O [cytosol] + Molybdate [extracellular space] => ADP [cytosol] + H+ [cytosol] + Molybdate [cytosol] + Phosphate [cytosol]
   Genes: bin_24_unicycler__18_11 or bin_24_unicycler__7_23 or bin_24_unicycler__7_48 or (bin_24_unicycler__18_11 and bin_24_unicycler__7_48)

52. Methanesulfonate transport via ABC system
   ATP [cytosol] + H2O [cytosol] + Methanesulfonate [extracellular space] => ADP [cytosol] + H+ [cytosol] + Methanesulfonate [cytosol] + Phosphate [cytosol]
   Genes: bin_24_unicycler__10_42

53. Octadecanoate transport via proton symport
   H+ [periplasm] + Octadecanoate (n-C18:0) [periplasm] => H+ [cytosol] + Octadecanoate (n-C18:0) [cytosol]

54. Octadecenoate transport via proton symport
   H+ [periplasm] + Octadecenoate (n-C18:1) [periplasm] => H+ [cytosol] + Octadecenoate (n-C18:1) [cytosol]

55. L phenylalanine reversible transport via proton symport
   H+ [extracellular space] + L-Phenylalanine [extracellular space] <=> H+ [cytosol] + L-Phenylalanine [cytosol]

56. Phosphate transport via ABC system, EC 3.6.3.27
   ATP [cytosol] + H2O [cytosol] + Phosphate [extracellular space] => ADP [cytosol] + H+ [cytosol] + 2 Phosphate [cytosol]
   Genes: bin_24_unicycler__1_232 or bin_24_unicycler__1_233 or (bin_24_unicycler__1_229 and bin_24_unicycler__1_230 and bin_24_unicycler__1_232) or (bin_24_unicycler__1_229 and bin_24_unicycler__1_230 and bin_24_unicycler__1_231 and bin_24_unicycler__1_233)

57. Phosphate transport in/out via three Na+ symporter
   3 Sodium [extracellular space] + Phosphate [extracellular space] => 3 Sodium [cytosol] + Phosphate [cytosol]
   Genes: bin_24_unicycler__2_134

58. Putrescine transport via ABC system, EC 3.6.3.31
   ATP [cytosol] + H2O [cytosol] + Putrescine [extracellular space] => ADP [cytosol] + H+ [cytosol] + Phosphate [cytosol] + Putrescine [cytosol]
   Genes: bin_24_unicycler__18_12 or bin_24_unicycler__1_257 or (bin_24_unicycler__18_12 and bin_24_unicycler__2_29)

59. Riboflavin transport in via proton symport
   H+ [extracellular space] + Riboflavin [extracellular space] => H+ [cytosol] + Riboflavin [cytosol]

60. Ferredoxin:NAD oxidoreductase ( 2 protons traslocation)
   3 H+ [cytosol] + NAD+ [cytosol] + Ferredoxin (reduced form 4:2) [cytosol] => NADH [cytosol] + 2 H+ [extracellular space] + Ferredoxin (oxidized form 4:2) [cytosol]
   Genes: bin_24_unicycler__3_124 and bin_24_unicycler__3_125 and bin_24_unicycler__3_126 and bin_24_unicycler__3_127 and bin_24_unicycler__3_128 and bin_24_unicycler__3_129

61. L-serine transport via ABC system (periplasm)
   ATP [cytosol] + H2O [cytosol] + L-Serine [periplasm] => ADP [cytosol] + H+ [cytosol] + Phosphate [cytosol] + L-Serine [cytosol]
   Genes: bin_24_unicycler__2_310

62. SKMt2
   H+ [extracellular space] + Shikimate [extracellular space] <=> H+ [cytosol] + Shikimate [cytosol]

63. Spermidine transport via ABC system, EC 3.6.3.31
   ATP [cytosol] + H2O [cytosol] + Spermidine [extracellular space] => ADP [cytosol] + H+ [cytosol] + Phosphate [cytosol] + Spermidine [cytosol]
   Genes: bin_24_unicycler__18_12 or bin_24_unicycler__1_257 or bin_24_unicycler__2_31 or (bin_24_unicycler__18_12 and bin_24_unicycler__2_29)

64. Sulfur diffusion
   Sulfur [extracellular space] <=> Sulfur [cytosol]
   Genes: none (spontaneous)

65. Succinate efflux via proton symport
   H+ [cytosol] + Succinate [cytosol] => H+ [extracellular space] + Succinate [extracellular space]
   Genes: bin_24_unicycler__3_5

66. Sulfate transport via ABC system, EC 3.6.3.25
   ATP [cytosol] + H2O [cytosol] + Sulfate [extracellular space] => ADP [cytosol] + H+ [cytosol] + Phosphate [cytosol] + Sulfate [cytosol]
   Genes: bin_24_unicycler__2_31 or bin_24_unicycler__7_23

67. Trehalose  transport via ABC system
   ATP [cytosol] + H2O [cytosol] + Trehalose [extracellular space] => ADP [cytosol] + H+ [cytosol] + Phosphate [cytosol] + Trehalose [cytosol]
   Genes: bin_24_unicycler__19_9 or (bin_24_unicycler__8_45 and bin_24_unicycler__8_48 and bin_24_unicycler__8_49)

68. Thiosulfate transport via ABC system, EC 3.6.3.25
   ATP [cytosol] + H2O [cytosol] + Thiosulfate [extracellular space] => ADP [cytosol] + H+ [cytosol] + Phosphate [cytosol] + Thiosulfate [cytosol]
   Genes: bin_24_unicycler__2_31 or bin_24_unicycler__7_23

69. Tetradecanoate transport via proton symport
   H+ [periplasm] + Tetradecanoate (n-C14:0) [periplasm] => H+ [cytosol] + Tetradecanoate (n-C14:0) [cytosol]

70. L-valine transport via ABC system
   ATP [cytosol] + H2O [cytosol] + L-Valine [extracellular space] => ADP [cytosol] + H+ [cytosol] + Phosphate [cytosol] + L-Valine [cytosol]
   Genes: (bin_24_unicycler__3_10 and bin_24_unicycler__3_12 and bin_24_unicycler__3_6) or (bin_24_unicycler__10_5 and bin_24_unicycler__10_6 and bin_24_unicycler__10_9 and bin_24_unicycler__4_58 and bin_24_unicycler__4_59)

71. D-xylose transport via ABC system
   ATP [cytosol] + H2O [cytosol] + D-Xylose [extracellular space] => ADP [cytosol] + H+ [cytosol] + Phosphate [cytosol] + D-Xylose [cytosol]
   Genes: bin_24_unicycler__2_121 or (bin_24_unicycler__4_11 and bin_24_unicycler__4_12) or (bin_24_unicycler__1_258 and bin_24_unicycler__1_259 and bin_24_unicycler__2_121) or (bin_24_unicycler__8_45 and bin_24_unicycler__8_48 and bin_24_unicycler__8_49)

72. Zinc transport via ABC system, EC 3.6.3.5
   ATP [cytosol] + H2O [cytosol] + Zinc [extracellular space] => ADP [cytosol] + H+ [cytosol] + Phosphate [cytosol] + Zinc [cytosol]

73. Acetoin transport via ABC system
   ATP [cytosol] + H2O [cytosol] + R Acetoin [extracellular space] => ADP [cytosol] + H+ [cytosol] + Phosphate [cytosol] + R Acetoin [cytosol]
   Genes: bin_24_unicycler__11_40 and bin_24_unicycler__1_169 and bin_24_unicycler__1_170

74. Acetoin efflux  via ABC system
   ATP [cytosol] + H2O [cytosol] + R Acetoin [cytosol] => ADP [cytosol] + H+ [cytosol] + Phosphate [cytosol] + R Acetoin [extracellular space]
   Genes: bin_24_unicycler__11_40 and bin_24_unicycler__1_169 and bin_24_unicycler__1_170

75. D-ribose transport via ABC system, EC 3.6.3.17
   ATP [cytosol] + H2O [cytosol] + D-Ribose [extracellular space] => ADP [cytosol] + H+ [cytosol] + Phosphate [cytosol] + D-Ribose [cytosol]
   Genes: bin_24_unicycler__1_248 or bin_24_unicycler__2_121 or (bin_24_unicycler__1_259 and bin_24_unicycler__2_121) or (bin_24_unicycler__2_120 and bin_24_unicycler__2_121) or (bin_24_unicycler__8_45 and bin_24_unicycler__8_48 and bin_24_unicycler__8_49)

76. D ribose transport out via ABC system
   ATP [cytosol] + H2O [cytosol] + D-Ribose [cytosol] => ADP [cytosol] + H+ [cytosol] + Phosphate [cytosol] + D-Ribose [extracellular space]
   Genes: bin_24_unicycler__2_121